2702.336 (emmamglass/bacterialvaginosis_interactions): Purine metabolism
Organism: Gardnerella vaginalis
63 reactions and 54 genes.
The model file names no subsystems; reactions are grouped by the subsystem or pathway that their identifiers have in BiGG, VMH, KEGG or MetaCyc, so a group may be only a fragment of its pathway.
The model names genes by KEGG entries, such as gva:HMPREF0424_0704. These are probably homologs, not this organism's own genes.

1. Gtp Diphosphokinase (rxn33193_c), EC 2.7.6.5
   GTP + ATP <=> Guanosine 5'-triphosphate,3'-diphosphate + AMP + 2 H+  (cytosol)
   Genes: gva:HMPREF0424_0704 or gva:HMPREF0424_1091

2. Guanosine-5'-Triphosphate,3'-Diphosphate Pyrophosphatase (rxn33412_c), EC 3.6.1.11, 3.6.1.40
   H2O + Guanosine 5'-triphosphate,3'-diphosphate => Phosphate + H+ + Guanosine 3',5'-bis(diphosphate)  (cytosol)
   Genes: gva:HMPREF0424_0667

3. Guanosine-3',5'-bis(diphosphate) 3'-pyrophosphohydrolase (rxn33062_c), EC 3.1.7.2
   Guanosine 3',5'-bis(diphosphate) + H2O => PPi + GDP  (cytosol)
   Genes: gva:HMPREF0424_0704

4. 3.6.4.9-RXN (rxn38233_c), EC 3.6.1.15, 3.6.1.3, 3.6.1.5
   H2O + ATP => ADP + Phosphate + H+  (cytosol)
   Genes: opr:Ocepr_0567 or chit:FW415_17015 or cki:Calkr_2296 or cmq:B840_02390

5. Sulfate Adenylyltransferase (rxn33490_c), EC 2.7.7.4
   APS + PPi => Sulfate + ATP  (cytosol)
   Genes: pmob:HG718_01310 or gak:X907_0578 or abq:ABAZ39_06030 or rpe:RPE_1761 or azt:TSH58p_03810

6. Adenylylsulfate Kinase (rxn27688_c), EC 2.7.1.25
   ATP + APS <=> 3-phosphoadenylylsulfate + ADP + H+  (cytosol)
   Genes: pmob:HG718_01310 or gak:X907_0578 or abq:ABAZ39_06030 or rpe:RPE_1761 or azt:TSH58p_03810

7. 5-carboxyamino-1-(5-phospho-D-ribosyl)imidazole carboxymutase (rxn05115_c), EC 5.4.99.18
   5'-Phosphoribosyl-4-carboxy-5-aminoimidazole => 5-phosphoribosyl-5-carboxyaminoimidazole + H+  (cytosol)
   Genes: gva:HMPREF0424_1038

8. 2'-Deoxyguanosine 5'-diphosphate:oxidized-thioredoxin (rxn30429_c), EC 1.17.4.1
   GDP + trdrd <=> dGDP + H2O + trdox  (cytosol)
   Genes: jpo:G7058_09485 or gva:HMPREF0424_0177 or kcr:Kcr_0134 or gva:HMPREF0424_0176

9. dATP:pyruvate O2-phosphotransferase (rxn35430_c), EC 2.7.1.40
   Phosphoenolpyruvate + H+ + dGDP <=> dGTP + Pyruvate  (cytosol)
   Genes: gva:HMPREF0424_0607

10. GTP:pyruvate 2-O-phosphotransferase (rxn35442_c), EC 2.7.1.40
   GDP + Phosphoenolpyruvate + H+ <=> Pyruvate + GTP  (cytosol)
   Genes: gva:HMPREF0424_0607

11. dATP:pyruvate 2-O-phosphotransferase (rxn35439_c), EC 2.7.1.40
   Phosphoenolpyruvate + H+ + dADP <=> dATP + Pyruvate  (cytosol)
   Genes: gva:HMPREF0424_0607

12. 2'-Deoxyguanosine 5'-triphosphate diphosphohydrolase (rxn32974_c), EC 3.6.1.-, 3.6.1.19
   H2O + dGTP => PPi + 2 H+ + dGMP  (cytosol)
   Genes: gva:HMPREF0424_0340 or cst:CLOST_0588

13. Dgmp Phosphotransferase (rxn32939_c), EC 2.7.4.12, 2.7.4.8
   dGMP + ATP + H+ <=> ADP + dGDP  (cytosol)
   Genes: gva:HMPREF0424_0915

14. 2'-Deoxyguanosine 5'-monophosphate phosphohydrolase (rxn32378_c), EC 3.1.3.5
   H2O + dGMP => Deoxyguanosine + Phosphate  (cytosol)
   Genes: bana:BARAN1_0251

15. dGTP triphosphohydrolase (rxn01352_c), EC 3.1.5.1
   H2O + dGTP <=> Triphosphate + Deoxyguanosine + H+  (cytosol)
   Genes: gva:HMPREF0424_1051

16. 2'-Deoxyadenosine 5'-diphosphate:oxidized-thioredoxin (rxn30428_c), EC 1.17.4.1
   ADP + trdrd <=> dADP + H2O + trdox  (cytosol)
   Genes: jpo:G7058_09485 or gva:HMPREF0424_0177 or kcr:Kcr_0134 or gva:HMPREF0424_0176

17. Atp:Damp Phosphotransferase (rxn32473_c), EC 2.7.4.11, 2.7.4.3
   dAMP + ATP + H+ <=> ADP + dADP  (cytosol)
   Genes: gva:HMPREF0424_0272

18. Adenylate Cyclase, Nucleus (rxn35429_c), EC 4.6.1.1
   ATP => cAMP + PPi + H+  (cytosol)
   Genes: aba:Acid345_2395 or arp:NIES39_A07050 or ter:Tery_3412 or lfs:HFV01_24045

19. Guanylate Cyclase, Nucleus (rxn35443_c), EC 4.6.1.1, 4.6.1.2
   GTP => cGMP + PPi + H+  (cytosol)
   Genes: aba:Acid345_2395 or arp:NIES39_A07050 or ter:Tery_3412 or lfs:HFV01_24045

20. Phosphoribosylaminoimidazole-Succinocarboxamide Synthetase (rxn37546_c), EC 6.3.2.6
   ATP + L-Aspartate + 5'-Phosphoribosyl-4-carboxy-5-aminoimidazole => ADP + Phosphate + 2 H+ + SAICAR  (cytosol)
   Genes: gva:HMPREF0424_1030

21. 6-N-(1,2-Dicarboxyethyl)Amp Amp-Lyase (rxn35698_c), EC 4.3.2.2
   SAICAR <=> AICAR + Fumarate  (cytosol)
   Genes: gva:HMPREF0424_0707

22. 6-N-(1,2-dicarboxyethyl)AMP AMP-lyase (rxn27708_c), EC 4.3.2.2
   Adenylosuccinate <=> AMP + Fumarate  (cytosol)
   Genes: gva:HMPREF0424_0707

23. 10-Formyltetrahydrofolate:5'-phosphoribosyl-5-amino-4- (rxn27692_c), EC 2.1.2.3
   10-Formyltetrahydrofolate + AICAR <=> FAICAR + Tetrahydrofolate  (cytosol)
   Genes: gva:HMPREF0424_0832

24. Phosphoribosylglycinamide Formyltransferase (rxn32750_c), EC 2.1.2.2
   10-Formyltetrahydrofolate + GAR <=> H+ + Tetrahydrofolate + N-Formyl-GAR  (cytosol)
   Genes: gva:HMPREF0424_1029

25. Phosphoribosylformylglycinamidine Synthase (rxn32174_c), EC 6.3.5.3
   H2O + ATP + L-Glutamine + N-Formyl-GAR => ADP + Phosphate + L-Glutamate + H+ + 5'-Phosphoribosylformylglycinamidine  (cytosol)
   Genes: gva:HMPREF0424_1031

26. Phosphoribosylformylglycinamidine Cyclo-Ligase (rxn32851_c), EC 6.3.3.1
   5'-Phosphoribosylformylglycinamidine + ATP <=> AIR + ADP + Phosphate + H+  (cytosol)
   Genes: gva:HMPREF0424_1033

27. 5-Amino-1-(5-Phospho-D-Ribosyl)Imidazole:Carbon-Dioxide Ligase (Adp-Forming) (rxn05114_c), EC 6.3.4.18
   ATP + H2CO3 + AIR => 5-phosphoribosyl-5-carboxyaminoimidazole + ADP + Phosphate + 2 H+  (cytosol)
   Genes: gva:HMPREF0424_1039

28. IMP 1,2-hydrolase (decyclizing) (rxn30710_c), EC 2.1.2.3, 3.5.4.10
   FAICAR => H2O + IMP  (cytosol)
   Genes: gva:HMPREF0424_0832

29. IMP dehydrogenase (rxn27944_c), EC 1.1.1.205
   IMP + H2O + NAD <=> XMP + NADH + H+  (cytosol)
   Genes: gva:HMPREF0424_0814 or gva:HMPREF0424_1082

30. Xanthosine 5'-Phosphate Phosphohydrolase (rxn33762_c), EC 3.1.3.5
   H2O + XMP => Phosphate + Xanthosine  (cytosol)
   Genes: bana:BARAN1_0251

31. RXN0-363 (rxn32246_c), EC 3.2.2.1, 3.2.2.8
   Xanthosine + H2O <=> D-Ribose + XAN  (cytosol)
   Genes: gva:HMPREF0424_0577 or gva:HMPREF0424_0319 or gva:HMPREF0424_1044

32. Xmp:Pyrophosphate Phosphoribosyltransferase (rxn33365_c), EC 2.4.2.22, 2.4.2.8
   XAN + PRPP => PPi + H+ + XMP  (cytosol)
   Genes: gva:HMPREF0424_0364 or gva:HMPREF0424_1133

33. Gmp Synthetase (rxn27919_c), EC 6.3.4.1, 6.3.5.2
   ATP + NH3 + XMP => PPi + AMP + 3 H+ + GMP  (cytosol)
   Genes: gva:HMPREF0424_0626

34. Guanylate Kinase (rxn32176_c), EC 2.7.4.8
   ATP + H+ + GMP <=> ADP + GDP  (cytosol)
   Genes: gva:HMPREF0424_0915

35. 5'-AMP nucleotidase (rxn30908_c), EC 3.1.3.5
   H2O + GMP <=> Phosphate + Guanosine  (cytosol)
   Genes: bana:BARAN1_0251

36. Guanosine ribohydrolase (rxn15229_c), EC 3.2.2.1
   Guanosine + H2O <=> Guanine + beta-D-Ribofuranose  (cytosol)
   Genes: gva:HMPREF0424_0577 or gva:HMPREF0424_0319 or gva:HMPREF0424_1044

37. Diphosphate 5-Phospho-Alpha-D-Ribosyltransferase (rxn32386_c), EC 2.4.2.22, 2.4.2.7, 2.4.2.8
   PRPP + Guanine => GMP + PPi + H+  (cytosol)
   Genes: gva:HMPREF0424_0364 or gva:HMPREF0424_1133 or gva:HMPREF0424_0834 or syf:Synpcc7942_2454

38. Guanine Deaminase (rxn33256_c), EC 3.5.4.3
   H2O + H+ + Guanine => NH3 + XAN  (cytosol)
   Genes: rru:Rru_A0650

39. Inosinase (rxn37600_c), EC 3.2.2.1, 3.2.2.2
   Inosine + H2O <=> HYXN + beta-D-Ribofuranose  (cytosol)
   Genes: gva:HMPREF0424_0577 or gva:HMPREF0424_0319 or gva:HMPREF0424_1044

40. Hypoxanthine Phosphoribosyltransferase (rxn32969_c), EC 2.4.2.8
   HYXN + PRPP => PPi + H+ + IMP  (cytosol)
   Genes: gva:HMPREF0424_1133

41. ADENYLOSUCCINATE-SYNTHASE-RXN (rxn27686_c), EC 6.3.4.4
   L-Aspartate + GTP + IMP => Adenylosuccinate + Phosphate + GDP + 2 H+  (cytosol)
   Genes: gva:HMPREF0424_0115

42. 5'-AMP nucleotidase (rxn30907_c), EC 3.1.3.5, 3.1.3.99
   H2O + IMP <=> Phosphate + Inosine  (cytosol)
   Genes: bana:BARAN1_0251

43. N-Ribosyladenine Ribohydrolase (rxn37586_c), EC 3.2.2.1, 3.2.2.7
   Adenosine + H2O <=> Adenine + beta-D-Ribofuranose  (cytosol)
   Genes: gva:HMPREF0424_0577 or gva:HMPREF0424_0319 or gva:HMPREF0424_1044

44. ADENPRIBOSYLTRAN-RXN (rxn38024_c), EC 2.4.2.7, 2.4.2.8
   Adenine + PRPP => PPi + AMP + H+  (cytosol)
   Genes: gva:HMPREF0424_1133 or gva:HMPREF0424_0834 or syf:Synpcc7942_2454

45. Amp Phosphoribohydrolase (rxn15018_c), EC 3.2.2.4
   H2O + AMP <=> alpha-D-Ribose 5-phosphate + Adenine  (cytosol)
   Genes: xpo:XPG1_2741

46. GMP synthase (rxn38134_c), EC 6.3.5.2
   H2O + ATP + L-Glutamine + XMP => PPi + AMP + L-Glutamate + 3 H+ + GMP  (cytosol)
   Genes: gva:HMPREF0424_0626

47. APS:ATP adenylyltransferase (rxn35431_c), EC 2.7.7.53
   ATP + APS => AppppA + Sulfate + H+  (cytosol)
   Genes: noy:EXE57_16890

48. P1,P4-Bis(5'-Adenosyl)-Tetraphosphate Adenylohydrolase (rxn00133_c), EC 3.6.1.17, 3.6.1.61
   H2O + AppppA <=> ATP + AMP + H+  (cytosol)
   Genes: pas:Pars_2202

49. ADP:ATP adenylyltransferase (rxn35428_c), EC 2.7.7.53
   ATP + ADP => Phosphate + H+ + AppppA  (cytosol)
   Genes: noy:EXE57_16890

50. 1-(5'-Phosphoribosyl)-5-Amino-4-Imidazolecarboxamide:Pyrophosphate Phosphoribosyltransferase (rxn03039_c), EC 2.4.2.7
   5-Amino-4-imidazolecarboxyamide + PRPP => AICAR + PPi + H+  (cytosol)
   Genes: gva:HMPREF0424_0834 or syf:Synpcc7942_2454

51. Adenylokinase (rxn27685_c), EC 2.7.4.3
   ATP + AMP + H+ <=> 2 ADP  (cytosol)
   Genes: gva:HMPREF0424_0272

52. P1,P4-Bis(5'-nucleosyl)-tetraphosphate nucleotidohydrolase (rxn02020_c), EC 3.6.1.17
   XppppX + H2O => XTP + H+ + XMP  (cytosol)
   Genes: pas:Pars_2202

53. XTP pyrophosphohydrolase (rxn01962_c), EC 3.6.1.-, 3.6.1.19, 3.6.1.66
   XTP + H2O => PPi + 2 H+ + XMP  (cytosol)
   Genes: gva:HMPREF0424_0340 or cst:CLOST_0588

54. Bis(5'-Nucleosyl)-Tetraphosphatase (Asymmetrical) (rxn32324_c), EC 3.6.1.17
   GppppG + H2O => GTP + H+ + GMP  (cytosol)
   Genes: pas:Pars_2202

55. Glutamine Ribosylpyrophosphate 5-Phosphate Amidotransferase (rxn28100_c), EC 2.4.2.14
   H2O + L-Glutamine + PRPP => PPi + L-Glutamate + H+ + 5-Phosphoribosylamine  (cytosol)
   Genes: gva:HMPREF0424_1032

56. Phosphoribosylglycinamide Synthetase (rxn27916_c), EC 6.3.4.13
   5-Phosphoribosylamine + ATP + Glycine => ADP + Phosphate + H+ + GAR  (cytosol)
   Genes: gva:HMPREF0424_1034

57. Allantoinase (rxn19141_c), EC 3.5.2.5
   (S)-(+)-allantoin + H2O => H+ + Allantoate  (cytosol)
   Genes: gva:HMPREF0424_0775

58. Allantoate deiminase (rxn33359_c), EC 3.5.3.9
   Allantoate + H2O + 2 H+ <=> Ureidoglycine + CO2 + NH3  (cytosol)
   Genes: gva:HMPREF0424_0773

59. 5'-Nucleotidase (rxn31973_c), EC 3.1.3.5
   H2O + AMP => Phosphate + Adenosine  (cytosol)
   Genes: bana:BARAN1_0251

60. 2'-Deoxyadenosine 5'-monophosphate phosphohydrolase (rxn33474_c), EC 3.1.3.5
   H2O + dAMP => Deoxyadenosine + Phosphate  (cytosol)
   Genes: bana:BARAN1_0251

61. 2'-Deoxyinosine-5'-triphosphate pyrophosphohydrolase (rxn02518_c), EC 3.6.1.-, 3.6.1.19
   dITP + H2O => dIMP + PPi + 2 H+  (cytosol)
   Genes: gva:HMPREF0424_0340 or cst:CLOST_0588

62. GTP diphosphohydrolase (diphosphate-forming) (rxn33568_c), EC 3.6.1.19, 3.6.1.8
   H2O + GTP => PPi + 2 H+ + GMP  (cytosol)
   Genes: gva:HMPREF0424_0340 or cst:CLOST_0588

63. Inosine 5'-triphosphate pyrophosphohydrolase (rxn32148_c), EC 3.6.1.-, 3.6.1.19, 3.6.1.8
   ITP + H2O => PPi + 2 H+ + IMP  (cytosol)
   Genes: gva:HMPREF0424_0340 or cst:CLOST_0588